KBase model GCF_000026345.1: Glycine, serine and threonine metabolism
Organism: Escherichia coli IAI39
24 reactions and 30 genes.
The model file names no subsystems; reactions are grouped by the subsystem or pathway that their identifiers have in BiGG, VMH, KEGG or MetaCyc, so a group may be only a fragment of its pathway.

- ATP + L-Aspartate <-> ADP + 4-Phospho-L-aspartate in the cytosol. ATP:L-aspartate 4-phosphotransferase (EC 2.7.2.4), encoded by ECIAI39_4446 and ECIAI39_0001 and ECIAI39_3054. KEGG R00480.
- NADPH + H+ + 4-Phospho-L-aspartate -> NADP + Phosphate + L-Aspartate4-semialdehyde in the cytosol. L-Aspartate-4-semialdehyde:NADP+ oxidoreductase (phosphorylating) (EC 1.2.1.11), encoded by ECIAI39_3914. KEGG R02291.
- NAD + L-Homoserine <-> NADH + H+ + L-Aspartate4-semialdehyde in the cytosol. L-Homoserine:NAD+ oxidoreductase (EC 1.1.1.3), encoded by ECIAI39_0001 and ECIAI39_3054. KEGG R01773.
- NADP + L-Homoserine <-> NADPH + H+ + L-Aspartate4-semialdehyde in the cytosol. L-Homoserine:NADP+ oxidoreductase (EC 1.1.1.3), encoded by ECIAI39_0001 and ECIAI39_3054. KEGG R01775.
- ATP + Glycerate <-> ADP + H+ + 3-Phosphoglycerate in the cytosol. ATP:(R)-glycerate 3-phosphotransferase (EC 2.7.1.31), encoded by ECIAI39_0477. KEGG R01514.
- NAD + 3-Phosphoglycerate <-> NADH + H+ + 3-Phosphonooxypyruvate in the cytosol. 3-Phospho-D-glycerate:NAD+ 2-oxidoreductase (EC 1.1.1.95), encoded by ECIAI39_1353 and ECIAI39_3328. KEGG R01513.
- 2-Oxoglutarate + phosphoserine <-> L-Glutamate + 3-Phosphonooxypyruvate in the cytosol. 3-Phosphoserine:2-oxoglutarate aminotransferase (EC 2.6.1.52), encoded by ECIAI39_2241. KEGG R04173.
- ATP + L-Homoserine <-> ADP + H+ + O-Phospho-L-homoserine in the cytosol. ATP:L-homoserine O-phosphotransferase (EC 2.7.1.39), encoded by ECIAI39_0002. KEGG R01771.
- H2O + O-Phospho-L-homoserine -> Phosphate + L-Threonine in the cytosol. O-phospho-L-homoserine phosphate-lyase (adding water;L-threonine-forming) (EC 4.2.3.1, 4.2.99.2), encoded by ECIAI39_0003. KEGG R01466.
- L-Threonine -> NH3 + 2-Oxobutyrate in the cytosol. L-threonine ammonia-lyase (2-oxobutanoate-forming) (EC 4.3.1.19), encoded by ECIAI39_3618 or ECIAI39_3014. KEGG R00996.
- NAD + L-Threonine <-> NADH + H+ + L-2-Amino-acetoacetate in the cytosol. L-Threonine:NAD+ oxidoreductase (EC 1.1.1.103), encoded by ECIAI39_4137. KEGG R01465.
- Acetyl-CoA + Glycine <-> CoA + L-2-Amino-acetoacetate in the cytosol. Acetyl-CoA:glycine C-acetyltransferase (EC 2.3.1.29), encoded by ECIAI39_4138. KEGG R00371.
- L-Threonine <-> Glycine + Acetaldehyde in the cytosol. L-threonine acetaldehyde-lyase (glycine-forming) (EC 4.1.2.5), encoded by ECIAI39_0851. KEGG R00751.
- H2O + Glycine + 5-10-Methylenetetrahydrofolate <-> L-Serine + Tetrahydrofolate in the cytosol. 5,10-Methylenetetrahydrofolate:glycine hydroxymethyltransferase (EC 2.1.2.1), encoded by ECIAI39_2754. KEGG R00945.
- L-Serine -> NH3 + Pyruvate in the cytosol. L-serine ammonia-lyase (EC 4.2.1.13, 4.3.1.17, 4.3.1.19), encoded by ECIAI39_1238 and ECIAI39_3219 and ECIAI39_3613. KEGG R00220.
- L-Serine + Indoleglycerol phosphate -> H2O + L-Tryptophan + Glyceraldehyde3-phosphate in the cytosol. L-serine hydro-lyase [adding 1-C-(indol-3-yl)glycerol 3-phosphate; L-tryptophan and glyceraldehyde-3-phosphate-forming] (EC 4.2.1.20), encoded by ECIAI39_1597 and ECIAI39_1598. KEGG R02722.
- Tetrahydrofolate + S-Aminomethyldihydrolipoylprotein -> NH3 + 5-10-Methylenetetrahydrofolate + Dihydrolipolprotein in the cytosol. S-aminomethyldihydrolipoylprotein:(6S)-tetrahydrofolate aminomethyltransferase (ammonia-forming) (EC 2.1.2.10), encoded by ECIAI39_3320 and ECIAI39_3319. KEGG R04125.
- NAD + Dihydrolipolprotein <-> NADH + H+ + Lipoylprotein in the cytosol. dihydrolipoylprotein:NAD+ oxidoreductase (EC 1.8.1.4), encoded by ECIAI39_0116 or (ECIAI39_3319 and ECIAI39_3318) or ECIAI39_3319. KEGG R03815.
- Glycine + H+ + Lipoylprotein -> CO2 + S-Aminomethyldihydrolipoylprotein in the cytosol. glycine:lipoylprotein oxidoreductase (decarboxylating and acceptor-aminomethylating) (EC 1.4.4.2), encoded by ECIAI39_3318. KEGG R03425.
- H2O + phosphoserine -> Phosphate + L-Serine in the cytosol. O-phospho-L-serine phosphohydrolase (EC 3.1.3.3), encoded by ECIAI39_4920. KEGG R00582.
- D-Serine -> NH3 + Pyruvate in the cytosol. D-serine ammonia-lyase (EC 4.3.1.18), encoded by ECIAI39_4221 and ECIAI39_2509. KEGG R00221.
- NAD + Choline <-> NADH + H+ + Betaine aldehyde in the cytosol. choline dehydrogenase (EC 1.1.1.1), encoded by ECIAI39_0375. KEGG R08557.
- H2O + NAD + Betaine aldehyde -> NADH + 2 H+ + BET in the cytosol. p-cumic alcohol:NAD+ oxidoreductase (EC 1.2.1.8), encoded by ECIAI39_0374. KEGG R02565.
- H2O + NADP + Betaine aldehyde -> NADPH + 2 H+ + BET in the cytosol. p-Cumic alcohol:NADP+ oxidoreductase (EC 1.2.1.8), encoded by ECIAI39_0374. KEGG R02566.

Genes: ECIAI39_0374, ECIAI39_1238, ECIAI39_3219, ECIAI39_3613, ECIAI39_0116, ECIAI39_3319, ECIAI39_3318, ECIAI39_4446, ECIAI39_0001, ECIAI39_3054, ECIAI39_0477, ECIAI39_2754, ECIAI39_3914, ECIAI39_3618, ECIAI39_3014, ECIAI39_0002, ECIAI39_4920, ECIAI39_0003, ECIAI39_1353, ECIAI39_3328, ECIAI39_3320, ECIAI39_4137, ECIAI39_4221, ECIAI39_2509, ECIAI39_0851, ECIAI39_0375, ECIAI39_1597, ECIAI39_1598, ECIAI39_4138, ECIAI39_2241